Arginine and proline metabolism in Bacillus subtilis
Subsystem of 1423.0 (lanl/friendlyNets), a genome-scale metabolic model of Bacillus subtilis. It holds 26 reactions and 37 genes.
The model file names no subsystems; reactions are grouped by the subsystem or pathway that their identifiers have in BiGG, VMH, KEGG or MetaCyc, so a group may be only a fragment of its pathway.

- FAD + L-Proline <-> 1-Pyrroline-5-carboxylate + FADH2 in the cytosol. Proline dehydrogenase (EC 1.5.99.8), encoded by WP_003246421.1 or WP_128993399.1.
- NADP + L-Proline <-> NADPH + 2 H+ + 1-Pyrroline-5-carboxylate in the cytosol. L-Proline:NADP+ 5-oxidoreductase (EC 1.5.1.2), encoded by WP_088325706.1 or WP_106073537.1 or WP_010886524.1 or WP_014480313.1.
- NAD + L-Proline <-> NADH + 2 H+ + 1-Pyrroline-5-carboxylate in the cytosol. L-Proline:NAD+ 5-oxidoreductase (EC 1.5.1.2), encoded by WP_088325706.1 or WP_106073537.1 or WP_010886524.1.
- 2-Oxoglutarate + N-Acetylornithine <-> 2-Acetamido-5-oxopentanoate + L-Glutamate in the cytosol. N2-Acetyl-L-ornithine:2-oxoglutarate aminotransferase (EC 2.6.1.11), encoded by WP_106073809.1.
- ATP + L-Glutamate -> L-Glutamyl 5-phosphate + ADP in the cytosol. ATP:L-glutamate 5-phosphotransferase (EC 2.7.2.11), encoded by WP_014479591.1 or WP_015251971.1.
- NADPH + H+ + L-Glutamyl 5-phosphate -> L-Glutamate5-semialdehyde + NADP + Phosphate in the cytosol. L-glutamate-5-semialdehyde:NADP+ 5-oxidoreductase (phosphorylating) (EC 1.2.1.41), encoded by WP_014479592.1.
- 2-Oxoglutarate + Ornithine <-> L-Glutamate + L-Glutamate5-semialdehyde in the cytosol. L-Ornithine:2-oxo-acid aminotransferase (EC 2.6.1.13), encoded by WP_014478537.1.
- Acetyl-CoA + L-Glutamate -> N-Acetyl-L-glutamate + CoA + H+ in the cytosol. Acetyl-CoA:L-glutamate N-acetyltransferase (EC 2.3.1.1), encoded by WP_264099661.1 or WP_124058251.1 or WP_029318075.1 or WP_015252759.1 or WP_167408092.1 or WP_015252727.1 or WP_264099699.1 or WP_110109545.1 or WP_072692832.1.
- N-Acetylornithine + L-Glutamate <-> Ornithine + N-Acetyl-L-glutamate in the cytosol. N2-Acetyl-L-ornithine:L-glutamate N-acetyltransferase (EC 2.3.1.35), encoded by WP_264099661.1.
- Ornithine + Carbamoylphosphate -> Phosphate + H+ + Citrulline in the cytosol. Carbamoyl-phosphate:L-ornithine carbamoyltransferase (EC 2.1.3.3), encoded by WP_264099664.1.
- ATP + N-Acetyl-L-glutamate <-> n-acetylglutamyl-phosphate + ADP in the cytosol. ATP:N-acetyl-L-glutamate 5-phosphotransferase (EC 2.7.2.8), encoded by WP_015252370.1.
- NADPH + H+ + n-acetylglutamyl-phosphate -> NADP + Phosphate + 2-Acetamido-5-oxopentanoate in the cytosol. N-acetyl-L-glutamate-5-semialdehyde:NADP+ 5-oxidoreductase (phosphrylating) (EC 1.2.1.38), encoded by WP_264099659.1.
- H2O + NAD + L-Glutamate5-semialdehyde -> NADH + L-Glutamate + 2 H+ in the cytosol. L-Glutamate 5-semialdehyde:NAD+ oxidoreductase (EC 1.2.1.88, 1.5.1.12), encoded by WP_003234655.1 or WP_014478322.1.
- L-Glutamate5-semialdehyde -> H2O + H+ + 1-Pyrroline-5-carboxylate in the cytosol. L-glutamate 5-semialdehyde dehydratase (spontaneous), no gene assigned.
- 4-Guanidinobutanamide + H2O -> 4-Guanidinobutanoate + NH3 in the cytosol. 4-Guanidinobutanamide amidohydrolase (EC 3.5.1.4), encoded by WP_003232495.1.
- L-Arginine + H+ -> Agmatine + CO2 in the cytosol. L-arginine carboxy-lyase (agmatine-forming) (EC 4.1.1.19), encoded by WP_014479695.1.
- H2O + Agmatine -> Putrescine + Urea in the cytosol. Agmatine amidinohydrolase (EC 3.5.3.11), encoded by WP_032722706.1.
- NADPH + H+ + Putrescine + L-Aspartate4-semialdehyde -> H2O + NADP + (2S)-2-amino-5-[(3-aminopropyl)amino]pentanoate in the cytosol. carboxyspermidine:NADP+ oxidoreductase (EC 1.5.1.-, 1.5.1.43), no gene assigned.
- (2S)-2-amino-5-[(3-aminopropyl)amino]pentanoate + H+ -> CO2 + Spermidine in the cytosol. carboxyspermidine carboxy-lyase (spermidine-forming) (EC 4.1.1.-, 4.1.1.96), no gene assigned.
- H2O + L-Arginine -> Urea + Ornithine in the cytosol. L-Arginine amidinohydrolase (EC 3.5.3.1), encoded by WP_003226959.1.
- 4-Aminobutanal + H2O + NADP -> NADPH + 2 H+ + GABA in the cytosol. 4-Aminobutyraldehyde:NAD+ oxidoreductase (EC 1.2.1.3), encoded by WP_264099393.1 or WP_015714095.1 or WP_264099369.1 or WP_264099554.1 or WP_085185482.1.
- H2O + NAD + 4-Aminobutanal -> NADH + 2 H+ + GABA in the cytosol. 4-aminobutanal:NAD+ 1-oxidoreductase (EC 1.2.1.-, 1.2.1.19, 1.2.1.3), encoded by WP_264099393.1 or WP_015714095.1 or WP_264099369.1 or WP_264099554.1 or WP_085185482.1.
- trans-4-Hydroxy-L-proline + NADP <-> 3-Hydroxy-L-1-pyrroline-5-carboxylate + NADPH + 2 H+ in the cytosol. trans-4-Hydroxy-L-proline:NADP+ 5-oxidoreductase (EC 1.5.1.2), encoded by WP_088325706.1.
- NAD + trans-4-Hydroxy-L-proline <-> NADH + 2 H+ + 3-Hydroxy-L-1-pyrroline-5-carboxylate in the cytosol. trans-4-Hydroxy-L-proline:NAD+ 5-oxidoreductase (EC 1.5.1.2), encoded by WP_088325706.1.
- Allophanate + H2O + 3 H+ -> 2 CO2 + 2 NH3 in the cytosol. Urea-1-carboxylate amidohydrolase (EC 3.5.1.54), encoded by (WP_003234420.1 or WP_003234419.1) and (WP_003234420.1 or WP_003234419.1).
- NADPH + O2 + L-Arginine + H+ -> H2O + NADP + N-(omega)-Hydroxyarginine in the cytosol. L-Arginine,NADPH:oxygen oxidoreductase (N-(omega)-hydroxyarginine-forming) (EC 1.14.13.39), encoded by WP_264099560.1.

Genes: WP_014479591.1, WP_015251971.1, WP_264099661.1, WP_124058251.1, WP_029318075.1, WP_015252759.1, WP_167408092.1, WP_015252727.1, WP_264099699.1, WP_110109545.1, WP_072692832.1, WP_003246421.1, WP_128993399.1, WP_106073809.1, WP_003232495.1, WP_014479695.1, WP_015252370.1, WP_003226959.1, WP_088325706.1, WP_106073537.1, WP_010886524.1, WP_014480313.1, WP_032722706.1, WP_264099393.1, WP_015714095.1, WP_264099369.1, WP_264099554.1, WP_085185482.1, WP_014479592.1, WP_014478537.1, WP_264099659.1, WP_003234655.1, WP_014478322.1, WP_003234420.1, WP_003234419.1, WP_264099664.1, WP_264099560.1